One subsystem of KBase model GCF_000590925.1, a genome-scale metabolic model of Roseicyclus elongatus DSM 19469: 7 reactions and 15 genes.
The model file names no subsystems; reactions are grouped by the subsystem or pathway that their identifiers have in BiGG, VMH, KEGG or MetaCyc, so a group may be only a fragment of its pathway.

1. hydrogenase (ubiquinone-8: 2 protons), EC 1.18.99.1
   2 H+ [cytosol] + H2 [cytosol] + Ubiquinone-8 [cytosol] => 2 H+ [extracellular space] + Ubiquinol-8 [cytosol]
   Genes: ROSELON_RS00130

2. succinate dehyrdogenase
   FADH2 + Ubiquinone-8 => FAD + H+ + Ubiquinol-8  (cytosol)
   Genes: (ROSELON_RS08060 and ROSELON_RS08055) or ROSELON_RS08070 or ROSELON_RS08065

3. NAD(P) transhydrogenase, EC 1.6.1.1
   NADH [cytosol] + NADP [cytosol] + 2 H+ [extracellular space] <=> NAD [cytosol] + NADPH [cytosol] + 2 H+ [cytosol]
   Genes: ROSELON_RS09570 and ROSELON_RS09575

4. lactate oxidation, EC 1.1.2.3
   L-Lactate + Ubiquinone-8 => Pyruvate + Ubiquinol-8  (cytosol)
   Genes: ROSELON_RS16100 and ROSELON_RS02090 and ROSELON_RS01000

5. glycerol-3-phosphate dehydrogenase (menaquinone-8), EC 1.1.99.5
   Glycerol-3-phosphate + Menaquinone 8 => Glycerone-phosphate + Menaquinol 8  (cytosol)
   Genes: ROSELON_RS02610

6. cytochrome oxidase bd (menaquinol-8: 2 protons)
   0.5 O2 [cytosol] + 2 H+ [cytosol] + Menaquinol 8 [cytosol] => H2O [cytosol] + 2 H+ [extracellular space] + Menaquinone 8 [cytosol]
   Genes: ROSELON_RS04210 or ROSELON_RS00130 or ROSELON_RS04205 or (ROSELON_RS11785 and ROSELON_RS00135) or ROSELON_RS08070

7. L-Lactate dehydrogenase (menaquinone), EC 1.1.2.3
   L-Lactate + Menaquinone 8 => Pyruvate + Menaquinol 8  (cytosol)
   Genes: ROSELON_RS16100 and ROSELON_RS02090 and ROSELON_RS01000

Genes: ROSELON_RS00130, ROSELON_RS08060, ROSELON_RS08055, ROSELON_RS08070, ROSELON_RS08065, ROSELON_RS09570, ROSELON_RS09575, ROSELON_RS16100, ROSELON_RS02090, ROSELON_RS01000, ROSELON_RS02610, ROSELON_RS04210, ROSELON_RS04205, ROSELON_RS11785, ROSELON_RS00135

Subsystem: Oxidative Phosphorylation